One subsystem of SRR9274705.asm1 (Gibbons-Lab/2021_microbiome_course_data), a genome-scale metabolic model of an organism or community that the file does not name: 7 reactions and 2 genes.
The model file names no subsystems; reactions are grouped by the subsystem or pathway that their identifiers have in BiGG, VMH, KEGG or MetaCyc, so a group may be only a fragment of its pathway.

1. Levulinate CoA ligase
   4 Oxopentanoate + ATP + CoA → 4 Oxopentanoyl CoA + AMP + Diphosphate  (cytosol)
   Genes: k141_171_33

2. 4 Oxopentanoyl CoA 4 dehydrogenase (NAD)
   4 Oxopentanoyl CoA + H+ + NADH → 4 Hydroxypentanoyl CoA + NAD+  (cytosol)
   Genes: k141_160_92

3. 4 Hydroxypentanoyl CoA kinase
   4 Hydroxypentanoyl CoA + ATP → 4 Phosphooxypentanoyl CoA + ADP + H+  (cytosol)

4. 4 (Phosphooxy pentanoyl CoA mutase
   4 Phosphooxypentanoyl CoA → 3 Pentenoyl CoA + Phosphate  (cytosol)

5. 4 (Phosphooxy pentanoyl CoA mutase
   3 Pentenoyl CoA ⇌ 2 Pentenoyl CoA  (cytosol)

6. 4 (Phosphooxy pentanoyl CoA mutase
   2 Pentenoyl CoA + H2O → 3-Hydroxypentoyl-CoA  (cytosol)

7. 4 Oxopentanoyl CoA 4 dehydrogenase (NADP)
   4 Oxopentanoyl CoA + H+ + NADPH → 4 Hydroxypentanoyl CoA + NADP+  (cytosol)
   Genes: k141_160_92

Subsystem: Alternate Carbon, Levulinate Metabolism